1610491.6 (emmamglass/ProbioticsAndWomensHealth): Vitamin B6 metabolism
Organism: Lampropedia cohaerens
13 reactions and 7 genes.
The model file names no subsystems; reactions are grouped by the subsystem or pathway that their identifiers have in BiGG, VMH, KEGG or MetaCyc, so a group may be only a fragment of its pathway.
The model names genes by KEGG entries, such as rub:GBA63_13475. These are probably homologs, not this organism's own genes.

reaction | equation | compartment | EC | gene rule | PMID
rxn38275_c: PYRIDOXINE-4-DEHYDROGENASE-RXN | Pyridoxol + NADP <-> Pyridoxal + NADPH + H+ | cytosol | 1.1.1.65 | rub:GBA63_13475 | -
rxn38691_c: Rxnbwi-11.D | ATP + Pyridoxal <-> Pyridoxal phosphate + ADP + H+ | cytosol | 2.7.1.35 | pses:PSCI_5081 | -
rxn03446_c: O-Phospho-4-hydroxy-L-threonine phospho-lyase (adding water) | 4-(Phosphonooxy)-threonine + H2O -> 4-Hydroxy-L-threonine + Phosphate | cytosol | 4.2.3.1 | simp:C6571_12345 | -
rxn03445_c: O-Phospho-4-hydroxy-L-threonine:2-oxoglutarate aminotransferase | 4-(Phosphonooxy)-threonine + 2-Oxoglutarate <-> 2-Oxo-3-hydroxy-4-phosphobutanoate + L-Glutamate | cytosol | 2.6.1.52 | aaa:Acav_1974 | -
rxn03951_c: NAD-dependent threonine 4-phosphate dehydrogenase | NAD + 4-(Phosphonooxy)-threonine <-> 2-Amino-3-oxo-4-phosphonooxybutyrate + NADH + H+ | cytosol | 1.1.1.262 | rhj:HZY79_12550 | -
rxn05116_c: rxn05116 | H+ + 2-Amino-3-oxo-4-phosphonooxybutyrate -> CO2 + 3-Amino-2-oxopropyl phosphate | cytosol | - | rhj:HZY79_12550 | -
rxn04070_c: pyridoxine 5'-phosphate synthase | 3-Amino-2-oxopropyl phosphate + 1-deoxy-D-xylulose5-phosphate -> Pyridoxine phosphate + 2 H2O + Phosphate + H+ | cytosol | 2.6.99.2 | ctt:CtCNB1_0984 | -
rxn38692_c: 2.7.1.35 (Plastidal) | ATP + Pyridoxol <-> ADP + H+ + Pyridoxine phosphate | cytosol | 2.7.1.-, 2.7.1.35 | pses:PSCI_5081 | -
rxn38693_c: 1.4.3.5 (Plastidal) | O2 + Pyridoxine phosphate -> Pyridoxal phosphate + H2O2 | cytosol | 1.4.3.5 | htl:HPTL_0041 | -
rxn38694_c: 2.7.1.35 (Plastidal) | PM + ATP <-> Pyridoxamine phosphate + ADP + H+ | cytosol | 2.7.1.35 | pses:PSCI_5081 | -
rxn31960_c: 1.4.3.5 (Plastidal) | H2O + O2 + Pyridoxamine phosphate -> NH3 + Pyridoxal phosphate + H2O2 | cytosol | 1.4.3.5 | htl:HPTL_0041 | -
rxn01252_c: Pyridoxine:oxygen oxidoreductase (deaminating) | O2 + Pyridoxol -> H2O2 + Pyridoxal | cytosol | 1.1.3.12, 1.4.3.5 | htl:HPTL_0041 | -
rxn01251_c: Pyridoxamine:oxygen oxidoreductase (deaminating) | PM + H2O + O2 -> NH3 + H2O2 + Pyridoxal | cytosol | 1.4.3.5 | htl:HPTL_0041 | -